877415.0 (lanl/friendlyNets): Glycerolipid metabolism
Organism: Erysipelotrichaceae bacterium NK3D112
3 reactions and 4 genes.
The model file names no subsystems; reactions are grouped by the subsystem or pathway that their identifiers have in BiGG, VMH, KEGG or MetaCyc, so a group may be only a fragment of its pathway.

- NAD + Glycerol <=> Glycerone + NADH + H+ in the cytosol. glycerol:NAD+ 2-oxidoreductase (EC 1.1.1.6), encoded by MCR4632650.1.
- ATP + Glycerol => ADP + H+ + Glycerol-3-phosphate in the cytosol. ATP:glycerol 3-phosphotransferase (EC 2.7.1.30), encoded by MCR4633207.1.
- NAD + Glycerol <=> NADH + H+ + D-Glyceraldehyde in the cytosol. Glycerol:NAD+ oxidoreductase (EC 1.1.1.-, 1.1.1.1, 1.1.1.21), encoded by MCR4633761.1 or MCR4632603.1.

Genes: MCR4632650.1, MCR4633207.1, MCR4633761.1, MCR4632603.1